One subsystem of AGORA2 Cutibacterium acnes HL099PA1, a genome-scale metabolic model of Cutibacterium acnes HL099PA1, version 2.01: 3 reactions and 3 genes.

1. 7alpha,12alpha-dihydroxy-3-oxochol-4-enoate hydro-lyase
   7alpha,12alpha-Dihydroxy-3-oxochol-4-enoate <-> H2O + 12alpha-Hydroxy-3-oxochola-4,6-dienoate  (cytosol)
   Genes: WP_002520086.1

2. Glycodeoxycholate hydrolysis by bile salt hydrolase (EC 3.5.1.24)
   Glycodeoxycholic Acid + H2O -> deoxycholic acid + Glycine + H+  (extracellular space)
   Genes: WP_002520416.1 or WP_002519882.1

3. Taurodeoxycholate hydrolysis by bile salt hydrolase (EC 3.5.1.24)
   H2O + Taurodeoxycholic acid -> deoxycholic acid + Taurine  (extracellular space)
   Genes: WP_002520416.1 or WP_002519882.1

Subsystem: Bile acid metabolism